Path2Models BMID000000141270: Aflatoxin biosynthesis
Organism: Caulobacter crescentus (strain NA1000 / CB15N)
1 reaction and 4 genes.
The model assigns no subsystems; reactions are grouped by the KEGG pathway of their KEGG reaction, so a group may be only a fragment of its pathway. Arrows are two-way because the pipeline did not curate directions.

reaction | equation | compartment | EC | gene rule | PMID
MNXR358_i: Acetyl-CoA:carbon-dioxide ligase (ADP-forming) | H(+) + malonyl-CoA(5-) + ADP + phosphate <-> acetyl-CoA(4-) + ATP + bicarbonate | intracellular | 6.4.1.2 | CCNA_01960 or CCNA_01961 or CCNA_03090 or CCNA_03656 | -

Genes: CCNA_01960, CCNA_01961, CCNA_03090, CCNA_03656